iJN1463_irrev (pnnl/ChatGEM): Amino Acid Metabolism
Organism: Pseudomonas putida KT2440
3 reactions and 3 genes.
The model file names no subsystems; reactions are grouped by the subsystem or pathway that their identifiers have in BiGG, VMH, KEGG or MetaCyc, so a group may be only a fragment of its pathway.

1. Carboxyspermidine dehydrogenase, EC 1.5.1.43
   L-Aspartate 4-semialdehyde + H+ + NADPH + Putrescine => Carboxyspermidine + H2O + NADP+  (cytosol)
   Genes: PP_2928

2. Carboxynorspermidine decarboxylase, EC 4.1.1.96
   Carboxyspermidine + H+ => CO2 + Spermidine  (cytosol)
   Genes: nspC [PP_2929]

3. PUTA3, EC 1.5.1.12, 1.2.1.88
   L-Glutamate 5-semialdehyde + H2O + NAD+ => L-Glutamate + 2 H+ + NADH  (cytosol)
   Genes: putA [PP_4947]

Genes: nspC, PP_2928, putA